One subsystem of AGORA2 Pseudomonas aeruginosa B136 33, a genome-scale metabolic model of Pseudomonas aeruginosa B136 33, version 2.01: 6 reactions and 4 genes.
Reactions are grouped by the subsystem they have in other AGORA2 strains.

1. N-Acetyl-D-galactosaminyl-(N-acetylneuraminyl)-D-galactosyl-D-glucosylceramide Hydrolase
   N-Acetyl-D-galactosaminyl-1,4-beta-N-acetylneuraminyl-2,3-alpha-D- galactosyl-1,4-beta-D-glucosylceramide + H2O <=> N-acetylneuraminate + GA2  (cytoplasm)
   Genes: G655_RS26095 or WP_015503121.1

2. (N-Acetylneuraminyl)-D-galactosyl-D-glucosylceramide hydrolase
   beta-D-Galactosyl-1,4-beta-D-glucosylceramide + N-acetylneuraminate <=> alpha-N-acetylneuraminosyl-(2->3)-beta-D-galactosyl-(1->4)-beta-D-glucosylceramide(1-) + H2O  (cytoplasm)
   Genes: G655_RS26095 or WP_015503121.1

3. Sialidase, Cytosol (Neu2)
   N-acetylneuraminosyl-D-galactosyl-N-acetyl-D-galactosaminyl-(N-acetylneuraminosyl)-D-galactosyl-D-glucosylceramide dianion + H2O => N-acetylneuraminate + ganglioside GM1  (cytoplasm)
   Genes: G655_RS26095 or WP_015503121.1

4. Sphingomyelin Synthase (Homo Sapiens)
   N-acylsphingosine + Phosphatidylcholine => diglyceride + sphingomyelin betaine  (cytoplasm)
   Genes: WP_003112880.1

5. S-Adenosyl-L-Methionine:Methylethanolamine Phosphate N-Methyltransferase, EC 2.1.1.103
   N-methylethanolaminium phosphate(1-) + S-Adenosyl-L-methionine <=> Phosphodimethylethanolamine + S-Adenosyl-L-homocysteine + 2 H+  (cytoplasm)
   Genes: WP_003137316.1

6. S-Adenosyl-L-Methionine:Phosphodimethylethanolamine N-Methyltransferase, EC 2.1.1.103
   Phosphodimethylethanolamine + S-Adenosyl-L-methionine <=> S-Adenosyl-L-homocysteine + choline phosphate(1-)  (cytoplasm)
   Genes: WP_003137316.1

Genes: G655_RS26095, WP_015503121.1, WP_003112880.1, WP_003137316.1

Subsystem: Sphingolipid metabolism